iCN718 strain model 470.2911: Glycerophospholipid metabolism
Organism: Acinetobacter baumannii strain 470.2911
24 reactions and 29 genes.

1. Glycerophosphodiester phosphodiesterase (Glycerophosphocholine) (GPDDA1), EC 3.1.4.2, 3.1.4.46
   Sn-Glycero-3-phosphocholine + H2O -> Choline C5H14NO + Glycerol 3-phosphate + H+  (cytosol)
   Genes: ABAYE0604 or ABAYE0826

2. Glycerol-3-phosphate dehydrogenase (NADP) (G3PD2), EC 1.1.1.94
   Glycerol 3-phosphate + NADP+ -> Dihydroxyacetone phosphate + H+ + NADPH  (cytosol)
   Genes: ABAYE1223

3. Glycerol-3-phosphate dehydrogenase (menaquinone-8) (G3PD6)
   Glycerol 3-phosphate + Menaquinone 8 <-> Dihydroxyacetone phosphate + Menaquinol 8  (cytosol)
   Genes: ABAYE0817

4. Glycerol 3 phosphate dehydrogenase  menaquinone 7 (G3PD4)
   Glycerol 3-phosphate + Menaquinone 7 C46H64O2 <-> Dihydroxyacetone phosphate + Menaquinol 7 C46H66O2  (cytosol)
   Genes: ABAYE0817

5. Glycerol 3 phosphate dehydrogenase  NAD (G3PD1ir), EC 1.1.1.8, 1.1.1.94
   Dihydroxyacetone phosphate + H+ + NADH -> Glycerol 3-phosphate + NAD+  (cytosol)
   Genes: ABAYE1223

6. Glycerol-3-phosphate dehydrogenase (ubiquinone-8) (G3PD5)
   Glycerol 3-phosphate + Ubiquinone-8 -> Dihydroxyacetone phosphate + Ubiquinol-8  (cytosol)
   Genes: ABAYE0817

7. Phosphatidylglycerol synthase (n-C16:0) (PGSA160), EC 2.7.8.5
   CDP-1,2-dihexadecanoylglycerol + Glycerol 3-phosphate <-> CMP C9H12N3O8P + H+ + Phosphatidylglycerophosphate (dihexadecanoyl, n-C16:0)  (cytosol)
   Genes: ABAYE3463

8. Phosphatidylserine syntase (n-C16:0) (PSSA160), EC 2.7.8.8
   CDP-1,2-dihexadecanoylglycerol + L-Serine <-> CMP C9H12N3O8P + H+ + Phosphatidylserine (dihexadecanoyl, n-C16:0)  (cytosol)
   Genes: ABAYE0470

9. CLS
   CDP-1,2-dihexadecanoylglycerol + Phosphatidylglycerol (dihexadecanoyl, n-C16:0) <-> Cardiolipin (tetrahexadecanoyl, n-C16:0) + CMP C9H12N3O8P  (cytosol)

10. Phosphatidylserine decarboxylase (n-C16:0) (PSD160), EC 4.1.1.65
   H+ + Phosphatidylserine (dihexadecanoyl, n-C16:0) -> CO2 + Phosphatidylethanolamine (dihexadecanoyl, n-C16:0)  (cytosol)
   Genes: ABAYE0104

11. PEPHL
   Phosphatidylethanolamine (dihexadecanoyl, n-C16:0) <-> 2-Acyl-sn-glycero-3-phosphoethanolamine (n-C16:0) + 0.041 Beta hydroxy dodecanoic acid + 0.015 Decanoic acid + 0.048 Dodecanoic acid + 0.017 Heptadecanoic acid + 0.016 Heptadecenoic acid + 0.281 Hexadecanoic acid + 0.192 Hexadecenoic acid + 0.008 Octadecanoic acid + 0.375 Octadecenoic acid + 0.003 Pentadecanoic acid + 0.003 Tetradecanoic acid  (cytosol)
   Genes: ABAYE1646

12. G3POACTF
   0.041 Beta hydroxy dodecanoic acid + 0.015 Decanoyl acyl carrier protein + 0.048 Dodecanoyl-ACP + Glycerol 3-phosphate + 0.017 Heptadecanoyl-ACP + 0.016 Heptadecenoyl-ACP + 0.281 Hexanoyl acyl carrier protein + 0.192 Hexadecenoyl-ACP + 0.008 Octanoyl acyl carrier protein + 0.375 Octadecenoyl-ACP + 0.003 Pentadecanoyl-ACP + 0.003 Tetradecanoyl-ACP <-> 0.958 Acyl carrier protein + 1-acyl-sn-glycerol 3-phosphate  (cytosol)
   Genes: ABAYE0397

13. AGLPACTF
   1-acyl-sn-glycerol 3-phosphate + 0.041 Beta hydroxy dodecanoic acid + 0.015 Decanoyl acyl carrier protein + 0.048 Dodecanoyl-ACP + 0.017 Heptadecanoyl-ACP + 0.016 Heptadecenoyl-ACP + 0.281 Hexanoyl acyl carrier protein + 0.192 Hexadecenoyl-ACP + 0.008 Octanoyl acyl carrier protein + 0.375 Octadecenoyl-ACP + 0.003 Pentadecanoyl-ACP + 0.003 Tetradecanoyl-ACP <-> 0.958 Acyl carrier protein + 0.958 1,2-dihexadecanoyl-sn-glycerol 3-phosphate  (cytosol)
   Genes: ABAYE0497

14. CDP-diacylglycerol synthetase (n-C16:0) (DASYN160), EC 2.7.7.41
   CTP C9H12N3O14P3 + H+ + 1,2-dihexadecanoyl-sn-glycerol 3-phosphate <-> CDP-1,2-dihexadecanoylglycerol + Diphosphate  (cytosol)
   Genes: ABAYE1580

15. PLCE
   Phosphatidylethanolamine (dihexadecanoyl, n-C16:0) <-> 1,2-Diacyl-sn-glycerol (dihexadecanoyl, n-C16:0) + Ethanolamine phosphate  (cytosol)
   Genes: ABAYE1520 or ABAYE3825

16. Diacylglycerol kinase (n-C16:0) (DAGK160), EC 2.7.1.107
   1,2-Diacyl-sn-glycerol (dihexadecanoyl, n-C16:0) + ATP C10H12N5O13P3 -> ADP C10H12N5O10P2 + H+ + 1,2-dihexadecanoyl-sn-glycerol 3-phosphate  (cytosol)
   Genes: ABAYE0824

17. PLCC
   Phosphatidylcholine(16:0/16:0) <-> 1,2-Diacyl-sn-glycerol (dihexadecanoyl, n-C16:0) + Choline phosphate  (cytosol)
   Genes: ABAYE1520 or ABAYE3825

18. PLCG
   Phosphatidylglycerol (dihexadecanoyl, n-C16:0) <-> 1,2-Diacyl-sn-glycerol (dihexadecanoyl, n-C16:0) + Glycerol 3-phosphate  (cytosol)
   Genes: ABAYE1520 or ABAYE3825

19. ACTF
   Acetyl-CoA + Glycerol 3-phosphate -> 2-acyl-sn-glycerol 3-phosphate + CoA  (cytosol)
   Genes: ABAYE0497 or ABAYE0625 or ABAYE1513 or ABAYE1675 or ABAYE1715 or ABAYE2153 or ABAYE2367 or ABAYE2457 or ABAYE2483 or ABAYE3572 or ABAYE3588 or ABAYE3697

20. PSPHL
   Phosphatidylserine (dihexadecanoyl, n-C16:0) -> 2-acyl-sn-glycero-3-phosphoserine + 0.041 Beta hydroxy dodecanoic acid + 0.015 Decanoic acid + 0.048 Dodecanoic acid + 0.017 Heptadecanoic acid + 0.016 Heptadecenoic acid + 0.281 Hexadecanoic acid + 0.192 Hexadecenoic acid + 0.008 Octadecanoic acid + 0.375 Octadecenoic acid + 0.003 Pentadecanoic acid + 0.003 Tetradecanoic acid  (cytosol)
   Genes: ABAYE1646

21. Phosphatidylglycerol phosphate phosphatase (n-C16:0) (PGPP160), EC 3.1.3.27
   H2O + Phosphatidylglycerophosphate (dihexadecanoyl, n-C16:0) -> Phosphatidylglycerol (dihexadecanoyl, n-C16:0) + Phosphate  (cytosol)
   Genes: ABAYE0749 or ABAYE3269

22. Glycerophosphodiester phosphodiesterase (Glycerophosphoethanolamine) (GPDDA2), EC 3.1.4.2, 3.1.4.46
   Sn-Glycero-3-phosphoethanolamine + H2O -> Ethanolamine + Glycerol 3-phosphate + H+  (cytosol)
   Genes: ABAYE0604 or ABAYE0826

23. Ethanolamine ammonia-lyase (ETHAAL), EC 4.3.1.7
   Ethanolamine -> Acetaldehyde + Ammonium  (cytosol)
   Genes: ABAYE1457 and ABAYE1458

24. PCPHL
   Phosphatidylcholine(16:0/16:0) -> 2-acyl-sn-glycero-3-phosphatidylcholine + 0.041 Beta hydroxy dodecanoic acid + 0.015 Decanoic acid + 0.048 Dodecanoic acid + 0.017 Heptadecanoic acid + 0.016 Heptadecenoic acid + 0.281 Hexadecanoic acid + 0.192 Hexadecenoic acid + 0.008 Octadecanoic acid + 0.375 Octadecenoic acid + 0.003 Pentadecanoic acid + 0.003 Tetradecanoic acid  (cytosol)
   Genes: ABAYE1646

Genes: ABAYE1223, ABAYE0817, ABAYE0824, ABAYE0604, ABAYE0826, ABAYE1580, ABAYE0470, ABAYE0104, ABAYE3463, ABAYE0749, ABAYE3269, ABAYE1457, ABAYE1458, ABAYE0497, ABAYE0625, ABAYE1513, ABAYE1675, ABAYE1715, ABAYE2153, ABAYE2367, ABAYE2457, ABAYE2483, ABAYE3572, ABAYE3588, ABAYE3697, ABAYE0397, ABAYE1646, ABAYE1520, ABAYE3825